One subsystem of Clostridium_innocuum_HFG2 (aitorres2/Analysis-of-Metabolic-Interactions-in-a-Synthetic-Consortium-Including-Butyrogenic-Gut-Microbes), a genome-scale metabolic model of [Clostridium] innocuum: 8 reactions and 5 genes.

reaction | equation | compartment | EC | gene rule | PMID
L-Leucine:2-oxoglutarate aminotransferase | 2-Oxoglutarate + L-Leucine <=> L-Glutamate + 4MOP | cytosol | 2.6.1.42 | contig_4_52524_51496 | -
L-Valine:2-oxoglutarate aminotransferase | 2-Oxoglutarate + L-Valine <=> L-Glutamate + 3-Methyl-2-oxobutanoate | cytosol | 2.6.1.42 | contig_4_52524_51496 | -
L-Isoleucine:2-oxoglutarate aminotransferase | 2-Oxoglutarate + L-Isoleucine <=> L-Glutamate + 3MOP | cytosol | 2.6.1.42 | contig_4_52524_51496 | -
(S)-3-hydroxy-3-methylglutaryl-CoA acetoacetate-lyase (acetyl-CoA-forming) | HMG-CoA => Acetyl-CoA + Acetoacetate | cytosol | 4.1.3.4 | - | -
(S)-3-Hydroxy-3-methylglutaryl-CoA hydro-lyase (trans-3-methylglutaconyl-CoA-forming) | HMG-CoA <=> H2O + 3-Methylglutaconyl-CoA | cytosol | 4.2.1.18 | contig_5_34735_33959 | -
3-Methylbutanoyl-CoA:(acceptor) 2,3-oxidoreductase | H+ + FAD + Isovaleryl-CoA => FADH2 + Dimethylacryloyl-CoA | cytosol | 1.3.8.4 | contig_11_42352_43485 and contig_5_38749_37613 | -
3-Methylcrotonoyl-CoA:carbon-dioxide ligase (ADP-forming) | ATP + H2CO3 + Dimethylacryloyl-CoA => Phosphate + H+ + ADP + 3-Methylglutaconyl-CoA | cytosol | 6.4.1.4 | contig_46_46422_45076 | -
3-hydroxy-3-(4-methylpent-3-en-1-yl)glutaryl-CoA acetate-lyase (7-methyl-3-oxooct-6-enoyl-CoA-forming) | 3-Hydroxy-3-(4-methylpent-3-en-1-yl)glutaryl-CoA <=> Acetate + 7-Methyl-3-oxo-6-octenoyl-CoA | cytosol | 4.1.3.4 | - | -

Subsystem: L-leucine degradation I